Lactobacillus farraginis DSM 18382 = JCM 14108 (Tjmoutinho/Lactobacillus): Glyoxylate and dicarboxylate metabolism
Organism: Lentilactobacillus farraginis DSM 18382 = JCM 14108
8 reactions and 6 genes.
The model file names no subsystems; reactions are grouped by the subsystem or pathway that their identifiers have in BiGG, VMH, KEGG or MetaCyc, so a group may be only a fragment of its pathway.

1. (R)-Glycerate:NAD+ oxidoreductase, EC 1.1.1.60
   NAD + Glycerate <-> NADH + H+ + Tartronate semialdehyde  (cytosol)
   Genes: 1423743_._5_._peg_._1351 or 1423743_._5_._peg_._1351

2. (R)-Glycerate:NADP+ oxidoreductase, EC 1.1.1.60
   NADP + Glycerate <-> NADPH + H+ + Tartronate semialdehyde  (cytosol)
   Genes: 1423743_._5_._peg_._1351 or 1423743_._5_._peg_._1351

3. Glycolate:NADP+ oxidoreductase, EC 1.1.1.26, 1.1.1.79
   NADP + Glycolate <-> NADPH + Glyoxalate + H+  (cytosol)
   Genes: 1423743_._5_._peg_._2050 and 1423743_._5_._peg_._2050

4. Glycolate:NAD+ oxidoreductase, EC 1.1.1.26, 1.1.1.29, 1.1.99.14
   NAD + Glycolate <-> NADH + Glyoxalate + H+  (cytosol)
   Genes: (1423743_._5_._peg_._2050 and 1423743_._5_._peg_._2050) or 1423743_._5_._peg_._2050

5. glycine synthase, EC 1.4.4.2, 1.8.1.4, 2.1.2.10
   NAD + Glycine + Tetrahydrofolate <-> NADH + CO2 + NH3 + 5-10-Methylenetetrahydrofolate  (cytosol)
   Genes: 1423743_._5_._peg_._687

6. Glycolate:oxygen 2-oxidoreductase, EC 1.1.3.15
   O2 + Glycolate -> H2O2 + Glyoxalate  (cytosol)
   Genes: 1423743_._5_._peg_._624

7. Formate:NAD+ oxidoreductase, EC 1.17.1.9, 1.2.1.2
   NAD + Formate -> NADH + CO2  (cytosol)
   Genes: 1423743_._5_._peg_._1680

8. hydroxypyruvate carboxy-lyase (glycolaldehyde-forming), EC 4.1.1.40
   H+ + Hydroxypyruvate <-> CO2 + Glycolaldehyde  (cytosol)
   Genes: 1423743_._5_._peg_._1077

Genes: 1423743_._5_._peg_._1351, 1423743_._5_._peg_._2050, 1423743_._5_._peg_._687, 1423743_._5_._peg_._624, 1423743_._5_._peg_._1680, 1423743_._5_._peg_._1077